One subsystem of SRR9206475.asm1 (Gibbons-Lab/2021_microbiome_course_data), a genome-scale metabolic model of an organism or community that the file does not name: 7 reactions and 6 genes.
The model file names no subsystems; reactions are grouped by the subsystem or pathway that their identifiers have in BiGG, VMH, KEGG or MetaCyc, so a group may be only a fragment of its pathway.

1. GABA transport via ABC system  periplasm
   4-Aminobutanoate [periplasm] + ATP [cytosol] + H2O [cytosol] -> 4-Aminobutanoate [cytosol] + ADP [cytosol] + H+ [cytosol] + Phosphate [cytosol]
   Genes: k141_714_76

2. L Alaninylglutamate  LalaLglu  transport via ABC system  periplasm
   L-alanine-L-glutamate [periplasm] + ATP [cytosol] + H2O [cytosol] -> L-alanine-L-glutamate [cytosol] + ADP [cytosol] + H+ [cytosol] + Phosphate [cytosol]
   Genes: k141_534_18

3. Carnosine transport via ABC system  periplasm
   ATP [cytosol] + L-Carnosine [periplasm] + H2O [cytosol] -> ADP [cytosol] + L-Carnosine [cytosol] + H+ [cytosol] + Phosphate [cytosol]
   Genes: k141_534_18

4. Phenylacetaldehyde transport via ABC system  periplasm
   ATP [cytosol] + H2O [cytosol] + Phenylacetaldehyde [periplasm] -> ADP [cytosol] + H+ [cytosol] + Phenylacetaldehyde [cytosol] + Phosphate [cytosol]
   Genes: k141_266_108

5. Phenyl ethylamine transport via ABC system  periplasm
   ATP [cytosol] + H2O [cytosol] + Phenethylamine [periplasm] -> ADP [cytosol] + H+ [cytosol] + Phenethylamine [cytosol] + Phosphate [cytosol]
   Genes: k141_266_108

6. Siroheme transport via ABC system  periplasm to cytosol
   ATP [cytosol] + H2O [cytosol] + Siroheme [periplasm] -> ADP [cytosol] + H+ [cytosol] + Phosphate [cytosol] + Siroheme [cytosol]
   Genes: k141_294_153 and k141_547_12

7. Urea transport via ABC system (periplasm)
   ATP [cytosol] + H2O [cytosol] + Urea [periplasm] -> ADP [cytosol] + H+ [cytosol] + Phosphate [cytosol] + Urea [cytosol]
   Genes: k141_873_4
   Rhea 32803, 32804; MetaNetX MNXR105155

Genes: k141_714_76, k141_534_18, k141_266_108, k141_294_153, k141_547_12, k141_873_4

Subsystem: Transport, ABC system